Reactions with no subsystem in Bradyrhizobium yuanmingense CCBAU 35157
Subsystem of AGORA2 Bradyrhizobium yuanmingense CCBAU 35157, a genome-scale metabolic model of Bradyrhizobium yuanmingense CCBAU 35157, version 2.01. It holds 25 reactions and 24 genes.

reaction | equation | compartment | EC | gene rule | PMID
ATP synthase (four protons for one ATP), periplasmatic | ADP [cytosol] + 4 H+ [periplasm] + phosphate [cytosol] -> ATP [cytosol] + H2O [cytosol] + 3 H+ [cytosol] | several | - | - | -
cytochrome-c oxidase (2 protons) | 2 Ferrocytochrome C + 2 H+ + 0.5 O2 -> 2 Ferricytochrome c + H2O | cytosol | 1.9.3.1 | IC46_RS08180 or IC46_RS00305 or IC46_RS12880 or IC46_RS08185 or IC46_RS08175 or IC46_RS00310 or IC46_RS08190 or IC46_RS12875 or IC46_RS12870 or IC46_RS12865 or IC46_RS00330 | -
cytochrome-c oxidase (H+/e- = 2), periplasmatic | 2 Ferrocytochrome C [cytosol] + 6 H+ [cytosol] + 0.5 O2 [cytosol] -> 2 Ferricytochrome c [cytosol] + H2O [cytosol] + 4 H+ [periplasm] | several | - | - | -
cytochrome oxidase bd (ubiquinol-8: 2 protons), periplasmatic | 2 H+ [cytosol] + 0.5 O2 [cytosol] + Ubiquinol-8 [cytosol] -> H2O [cytosol] + 2 H+ [periplasm] + Ubiquinone-8 [cytosol] | several | - | - | -
FMNH2-dependent monooxygenase | Reduced FMN + Isethionic acid + O2 -> FMN + glycolaldehyde + H2O + H+ + Sulfite | cytosol | 1.14.14.5 | IC46_RS04235 or IC46_RS17020 | -
FMNH2-dependent monooxygenase (methanesulfonate) | Reduced FMN + methanesulfonate + O2 -> formaldehyde + FMN + H2O + H+ + Sulfite | cytosol | 1.14.14.34, 1.14.14.5, 1.14.14. | IC46_RS04235 or IC46_RS17020 | -
FMNH2-dependent monooxygenase (ethanesulfonate) | ethanesulfonate + Reduced FMN + O2 -> Acetaldehyde + FMN + H2O + H+ + Sulfite | cytosol | - | IC46_RS17020 or IC46_RS04235 | -
FMNH2-dependent monooxygenase (butanesulfonate) | butanesulfonate + Reduced FMN + O2 -> Butanal + FMN + H2O + H+ + Sulfite | cytosol | 1.14.14.5 | IC46_RS17020 or IC46_RS04235 | -
FMN-dependent monooxygenase (hexanesulfonate) | Reduced FMN + hexanesulfonate + O2 -> FMN + H2O + H+ + hexanal + Sulfite | cytosol | - | IC46_RS04235 or IC46_RS17020 | -
FMNH2-dependent monooxygenase (sulfoacetate) | Reduced FMN + O2 + sulfoacetate -> FMN + glyoxylate + H2O + H+ + Sulfite | cytosol | - | IC46_RS17020 or IC46_RS04235 | -
frdo | Reduced ferredoxin + NADP+ -> Oxidized ferredoxin + H+ + NADPH | cytosol | 1.18.1.2 | IC46_RS14680 or IC46_RS07940 or IC46_RS32315 | -
hydrogenase (ubiquinone-8: 2 protons), periplasmatic | Hydrogen [cytosol] + 2 H+ [cytosol] + Ubiquinone-8 [cytosol] -> 2 H+ [periplasm] + Ubiquinol-8 [cytosol] | several | - | - | -
Hydrogenase (Demethylmenaquinone-8: 2 protons) | 2-Demethylmenaquinone 8 + Hydrogen -> 2-Demethylmenaquinol 8 | cytosol | 1.12.99.6 | IC46_RS04410 and IC46_RS04415 | -
NADH dehydrogenase (ubiquinone-8 ) | H+ + NADH + Ubiquinone-8 -> NAD+ + Ubiquinol-8 | cytosol | 1.6.5.3 | IC46_RS19505 or IC46_RS08705 | -
NADH dehydrogenase (ubiquinone-8 & 3.5 protons), periplasmatic | 4.5 H+ [cytosol] + NADH [cytosol] + Ubiquinone-8 [cytosol] -> 3.5 H+ [periplasm] + NAD+ [cytosol] + Ubiquinol-8 [cytosol] | several | - | - | -
NADH dehydrogenase (demethylmenaquinone-8 & 0 protons) | 2-Demethylmenaquinone 8 + H+ + NADH -> 2-Demethylmenaquinol 8 + NAD+ | cytosol | 1.6.5.3 | IC46_RS08705 or IC46_RS19505 | -
Nitrate reductase (Ubiquinol-8), periplasmatic | 2 H+ [cytosol] + Nitrate [cytosol] + Ubiquinol-8 [cytosol] -> H2O [cytosol] + 2 H+ [periplasm] + Nitrite [cytosol] + Ubiquinone-8 [cytosol] | several | - | - | -
nitrite Reductase (NADH) | 5 H+ + 3 NADH + Nitrite -> 2 H2O + 3 NAD+ + Ammonium | cytosol | 1.7.1.15 | unknown gene and IC46_RS13125 and (IC46_RS13130 or IC46_RS27860) | -
Nitrite reductase (NADP) | 5 H+ + 3 NADPH + Nitrite -> 2 H2O + 3 NADP+ + Ammonium | cytosol | 1.7.1.4 | IC46_RS13125 | -
Pyrroloquinoline-quinone dehydrogenase | methanol + Pyrroloquinoline-quinone -> formaldehyde + Reduced pyrroloquinoline-quinone | cytosol | - | IC46_RS19275 | -
cytochrome oxidase bd (menaquinol-8: 2 protons), periplasmatic | 2 H+ [cytosol] + Menaquinol 8 [cytosol] + 0.5 O2 [cytosol] -> H2O [cytosol] + 2 H+ [periplasm] + Menaquinone 8 [cytosol] | several | - | - | -
Hydrogenase (menaquinone8: 2 protons), periplasmatic | Hydrogen [cytosol] + 2 H+ [cytosol] + Menaquinone 8 [cytosol] -> 2 H+ [periplasm] + Menaquinol 8 [cytosol] | several | - | - | -
Nitrate reductase (Menaquinol-8), periplasmatic | 2 H+ [cytosol] + Menaquinol 8 [cytosol] + Nitrate [cytosol] -> H2O [cytosol] + 2 H+ [periplasm] + Menaquinone 8 [cytosol] + Nitrite [cytosol] | several | - | - | -
NADH dehydrogenase (menaquinone-8 & 0 protons) | H+ + Menaquinone 8 + NADH -> Menaquinol 8 + NAD+ | cytosol | 1.6.5.3 | IC46_RS19505 or IC46_RS08705 | -
bio1 | 0.0079397 10-Formyltetrahydrofolate + 0.0079397 2-Demethylmenaquinone 8 + 0.0079397 5-Methyltetrahydrofolate + 0.0079397 acyl carrier protein + 0.0018061 Peptidoglycan polymer (n subunits) + 0.0079397 Adenosylcobalamin + 0.26756 L-alanine + 0.0079397 S-Adenosyl-L-methionine + 0.1934 L-arginine + 0.14833 L-asparagine + 0.14833 L-aspartate + 41.2914 ATP + 0.0079397 calcium(2+) + 0.0079397 Chloride + 0.0085871 cardiolipin (tetraoctadecanoyl, n-C18:0) + 0.0085871 cardiolipin (14-methyl-hexadecanoyl, anteiso-C17) + 0.0085871 cardiolipin (15-methyl-hexadecanoyl, iso-C17) + 0.0079397 CoA + 0.0079397 Co2+ + 0.025039 core oligosaccharide lipid A + 0.026124 CTP + 0.0079397 Cu2+ + 0.056954 L-cysteine + 0.0096999 dATP + 0.01717 dCTP + 0.01717 dGTP + DNA replication + 0.02504 dTDP-L-rhamnose + 0.0096999 dTTP + 0.0079397 FAD + 0.0079397 Fe2+ + 0.0079397 Fe3+ + 0.261 L-glutamine + 0.261 L-glutamate + 0.40933 Glycine + 0.0079397 Reduced glutathione + 0.042403 GTP + 41.257 H+ + 0.081948 L-histidine + 0.27043 L-isoleucine + 0.0079397 potassium + 0.02504 KDO(2)-lipid IV(A) with laurate + 0.34746 L-leucine + 0.3237 L-lysine + 0.1135 L-methionine + 0.0079397 magnesium + 0.0079397 Mn2+ + 0.0079397 Menaquinone 8 + 0.0079397 NAD+ + 0.0079397 NADP+ + 0.0085871 phosphatidylethanolamine (dioctadecanoyl, n-C18:0) + 0.0085871 Phosphatidylethanolamine (14-methyl-hexadecanoyl, anteiso-C17) + 0.0085871 Phosphatidylethanolamine (15-methyl-hexadecanoyl, iso-C17) + 0.0085871 Phosphatidylglycerol (dioctadecanoyl, n-C18:0) + 0.0085871 Phosphatidylglycerol (14-methyl-hexadecanoyl, anteiso-C17) + 0.0085871 Phosphatidylglycerol (15-methyl-hexadecanoyl, iso-C17) + 0.17619 L-phenylalanine + 0.0079397 Protoheme + 0.16103 L-proline + Protein biosynthesis + 0.0079397 Putrescine + 0.0079397 Pyridoxal 5-phosphate + 0.0079397 Ubiquinone-8 + 0.0079397 Riboflavin + RNA transcription + 0.21675 L-serine + 0.0079397 Siroheme + 0.0079397 sulfate + 0.0079397 Spermidine + 0.0079397 5,6,7,8-Tetrahydrofolate + 0.0079397 Thiamine diphosphate + 0.18684 L-threonine + 0.054496 L-tryptophan + 0.11104 L-tyrosine + 0.0018061 Undecaprenyl diphosphate + 0.028225 UTP + 0.30772 L-valine + 0.0079397 Zinc -> 0.0072242 Peptidoglycan polymer (n-1 subunits) + 41.257 ADP + 0.0079397 apoprotein + Produced biomass + 0.0079397 Cobinamide + 0.0079397 5,6-Dimethylbenzimidazole + 45.354 H2O + 41.2491 phosphate + 0.18488 Diphosphate | cytosol | - | - | -

Genes: IC46_RS08180, IC46_RS00305, IC46_RS12880, IC46_RS08185, IC46_RS08175, IC46_RS00310, IC46_RS08190, IC46_RS12875, IC46_RS12870, IC46_RS12865, IC46_RS00330, IC46_RS04235, IC46_RS17020, IC46_RS14680, IC46_RS07940, IC46_RS32315, IC46_RS04410, IC46_RS04415, IC46_RS19505, IC46_RS08705, IC46_RS13125, IC46_RS13130, IC46_RS27860, IC46_RS19275